One subsystem of Path2Models BMID000000141415, a genome-scale metabolic model of Vibrio harveyi (strain ATCC BAA-1116 / BB120): 12 reactions and 24 genes.
The model assigns no subsystems; reactions are grouped by the KEGG pathway of their KEGG reaction, so a group may be only a fragment of its pathway. Arrows are two-way because the pipeline did not curate directions.

reaction | equation | compartment | EC | gene rule | PMID
ATP:FMN adenylyltransferase | H(+) + ATP + flavin mononucleotide <=> diphosphate(3-) + FAD | intracellular | 2.7.7.2 | VIBHAR_00979 or MetaCyc_GJCH_971_MONOMER | -
GTP 7,8-8,9-dihydrolase (diphosphate-forming) | 3 H2O + GTP <=> 2 H(+) + diphosphate(3-) + formate + 2,5-diamino-4-hydroxy-6-(5-phosphonatoribosylamino)pyrimidine(3-) | intracellular | 3.5.4.25 | VIBHAR_01168 or VIBHAR_02717 or VIBHAR_07040 or MetaCyc_GJCH_2706_MONOMER | -
2,5-Diamino-6-hydroxy-4-(5-phosphoribosylamino)-pyrimidine 2-aminohydrolase | H(+) + H2O + 2,5-diamino-4-hydroxy-6-(5-phosphonatoribosylamino)pyrimidine(3-) <=> NH4(+) + 5-amino-6-(5-phospho-D-ribosylamino)uracil | intracellular | 3.5.4.26 | VIBHAR_01166 or MetaCyc_GJCH_5087_MONOMER | -
5-amino-6-(5-phosphoribitylamino)uracil:NADP+ 1'-oxidoreductase | H(+) + 5-amino-6-(5-phospho-D-ribosylamino)uracil + NADPH <=> 5-amino-6-(5-phospho-D-ribitylamino)uracil + NADP(+) | intracellular | 1.1.1.193 | VIBHAR_01166 or MetaCyc_GJCH_1157_MONOMER | -
R07280 | 5-amino-6-(D-ribitylamino)uracil + phosphate <=> 5-amino-6-(5-phospho-D-ribitylamino)uracil + H2O | intracellular | 3.1.3.- | - | -
FMNH2:NADP+ oxidoreductase | 2 H(+) + flavin mononucleotide + NADPH <=> FMNH2 + NADP(+) | intracellular | 1.5.1.-, 1.5.1.29, 1.5.1.38, 1.5.1.39 | VIBHAR_00332 or MetaCyc_GJCH_4876_MONOMER or MetaCyc_GJCH_5224_MONOMER or MetaCyc_GJCH_325_MONOMER | -
FMNH2:NAD+ oxidoreductase | 2 H(+) + NADH(2-) + flavin mononucleotide <=> FMNH2 + NAD(+) | intracellular | 1.5.1.-, 1.5.1.29, 1.5.1.39, 1.5.1.41, 1.5.1.42 | VIBHAR_00332 or MetaCyc_GJCH_5483_MONOMER | -
D-ribulose 5-phosphate formate-lyase (L-3,4-dihydroxybutan-2-one 4-phosphate-forming) | H(+) + 1-deoxy-L-glycero-tetrulose 4-phosphate + formate <=> D-ribulose 5-phosphate(2-) | intracellular | 4.1.99.12 | VIBHAR_01168 or VIBHAR_05311 or MetaCyc_GJCH_4297_MONOMER or MetaCyc_GJCH_5223_MONOMER or MetaCyc_GJCH_1159_MONOMER | -
ATP:riboflavin 5'-phosphotransferase | H(+) + flavin mononucleotide + ADP <=> riboflavin + ATP | intracellular | 2.7.1.26 | VIBHAR_00979 or MetaCyc_GJCH_971_MONOMER | -
6,7-Dimethyl-8-(1-D-ribityl)lumazine:6,7-dimethyl-8-(1-D-ribityl)lumazine 2,3-butanediyltransferase | H(+) + riboflavin + 5-amino-6-(D-ribitylamino)uracil <=> H(+) + 2 6,7-dimethyl-8-(1-D-ribityl)lumazine | intracellular | 2.5.1.9 | VIBHAR_01167 or VIBHAR_02237 or MetaCyc_GJCH_1158_MONOMER or MetaCyc_GJCH_2227_MONOMER | -
5-amino-6-(D-ribitylamino)uracil butanedionetransferase | H(+) + 6,7-dimethyl-8-(1-D-ribityl)lumazine + 2 H2O + phosphate <=> H(+) + 1-deoxy-L-glycero-tetrulose 4-phosphate + 5-amino-6-(D-ribitylamino)uracil | intracellular | 2.5.1.78, 2.5.1.9 | VIBHAR_01169 or MetaCyc_GJCH_1160_MONOMER | -
CTP:riboflavin 5'-phosphotransferase | H(+) + CDP + flavin mononucleotide <=> riboflavin + CTP(3-) | intracellular | 2.7.1.161 | VIBHAR_00979 | -

Subsystem: Riboflavin metabolism